A KEGG organism pathway
Organism: Scomber japonicus (chub mackerel) (Eukaryotes > Animals > Fishes > other Teleostei) (part 1 of 14)
Projected from a reference pathway through KEGG orthologs, so not all of it need apply to this organism.

[Reaction sequence 1]
Step 1: Acetyl-[acyl-carrier protein] + Malonyl-[acyl-carrier protein] <=> Acetoacetyl-[acp]. Acetyl-[acyl-carrier protein] + Malonyl-[acyl-carrier protein] <=> Acetoacetyl-[acp] + CO2 + Acyl-carrier protein (R04355, EC 2.3.1.179, 2.3.1.85). Catalysed by fatty acid synthase, animal type: fasn (128381281); 3-oxoacyl-[acyl-carrier-protein] synthase II: oxsm (128374221).
Step 2: Acetoacetyl-[acp] <=> (3R)-3-Hydroxybutanoyl-[acyl-carrier protein]. (3R)-3-Hydroxybutanoyl-[acyl-carrier protein] + NADP+ <=> Acetoacetyl-[acp] + NADPH + H+ (R04533, EC 2.3.1.85, 1.1.1.-). Catalysed by fatty acid synthase, animal type: fasn; carbonyl reductase 4 / 3-oxoacyl-[acyl-carrier protein] reductase beta subunit: cbr4 (128361580).
Step 3: (3R)-3-Hydroxybutanoyl-[acyl-carrier protein] <=> But-2-enoyl-[acyl-carrier protein]. (3R)-3-Hydroxybutanoyl-[acyl-carrier protein] <=> But-2-enoyl-[acyl-carrier protein] + H2O (R04428, EC 2.3.1.85, 4.2.1.-). Catalysed by fatty acid synthase, animal type: fasn; 3-hydroxyacyl-thioester dehydratase, animal type: rpp14 (128355900).
Step 4: But-2-enoyl-[acyl-carrier protein] <=> Butyryl-[acp]. Butyryl-[acp] + NADP+ <=> But-2-enoyl-[acyl-carrier protein] + NADPH + H+ (R04430, EC 2.3.1.85, 1.3.1.-). Catalysed by fatty acid synthase, animal type: fasn; mitochondrial enoyl-[acyl-carrier protein] reductase / trans-2-enoyl-CoA reductase: mecr (128367135).
Step 5: Butyryl-[acp] + Malonyl-[acyl-carrier protein] <=> 3-Oxohexanoyl-[acp]. Butyryl-[acp] + Malonyl-[acyl-carrier protein] <=> 3-Oxohexanoyl-[acp] + CO2 + Acyl-carrier protein (R04952, EC 2.3.1.179, 2.3.1.85). Catalysed by fatty acid synthase, animal type: fasn; 3-oxoacyl-[acyl-carrier-protein] synthase II: oxsm.
Step 6: 3-Oxohexanoyl-[acp] <=> (3R)-3-Hydroxyhexanoyl-[acyl-carrier protein]. (3R)-3-Hydroxyhexanoyl-[acyl-carrier protein] + NADP+ <=> 3-Oxohexanoyl-[acp] + NADPH + H+ (R04953, EC 2.3.1.85, 1.1.1.-). Catalysed by fatty acid synthase, animal type: fasn; carbonyl reductase 4 / 3-oxoacyl-[acyl-carrier protein] reductase beta subunit: cbr4.
Step 7: (3R)-3-Hydroxyhexanoyl-[acyl-carrier protein] <=> trans-Hex-2-enoyl-[acp]. (3R)-3-Hydroxyhexanoyl-[acyl-carrier protein] <=> trans-Hex-2-enoyl-[acp] + H2O (R04954, EC 2.3.1.85, 4.2.1.-). Catalysed by fatty acid synthase, animal type: fasn; 3-hydroxyacyl-thioester dehydratase, animal type: rpp14.
Step 8: trans-Hex-2-enoyl-[acp] <=> Hexanoyl-[acp]. Hexanoyl-[acp] + NADP+ <=> trans-Hex-2-enoyl-[acp] + NADPH + H+ (R04956, EC 2.3.1.85, 1.3.1.-). Catalysed by fatty acid synthase, animal type: fasn; mitochondrial enoyl-[acyl-carrier protein] reductase / trans-2-enoyl-CoA reductase: mecr.
Step 9: Hexanoyl-[acp] + Malonyl-[acyl-carrier protein] <=> 3-Oxooctanoyl-[acp]. Hexanoyl-[acp] + Malonyl-[acyl-carrier protein] <=> 3-Oxooctanoyl-[acp] + CO2 + Acyl-carrier protein (R04957, EC 2.3.1.179, 2.3.1.85). Catalysed by fatty acid synthase, animal type: fasn; 3-oxoacyl-[acyl-carrier-protein] synthase II: oxsm.
Step 10: 3-Oxooctanoyl-[acp] <=> (3R)-3-Hydroxyoctanoyl-[acyl-carrier protein]. (3R)-3-Hydroxyoctanoyl-[acyl-carrier protein] + NADP+ <=> 3-Oxooctanoyl-[acp] + NADPH + H+ (R04536, EC 2.3.1.85, 1.1.1.-). Catalysed by fatty acid synthase, animal type: fasn; carbonyl reductase 4 / 3-oxoacyl-[acyl-carrier protein] reductase beta subunit: cbr4.
Step 11: (3R)-3-Hydroxyoctanoyl-[acyl-carrier protein] <=> trans-Oct-2-enoyl-[acp]. (3R)-3-Hydroxyoctanoyl-[acyl-carrier protein] <=> trans-Oct-2-enoyl-[acp] + H2O (R04537, EC 2.3.1.85, 4.2.1.-). Catalysed by fatty acid synthase, animal type: fasn; 3-hydroxyacyl-thioester dehydratase, animal type: rpp14.
Step 12: trans-Oct-2-enoyl-[acp] <=> Octanoyl-[acp]. Octanoyl-[acp] + NADP+ <=> trans-Oct-2-enoyl-[acp] + NADPH + H+ (R04959, EC 2.3.1.85, 1.3.1.-). Catalysed by fatty acid synthase, animal type: fasn; mitochondrial enoyl-[acyl-carrier protein] reductase / trans-2-enoyl-CoA reductase: mecr.
Step 13: Octanoyl-[acp] + Malonyl-[acyl-carrier protein] <=> 3-Oxodecanoyl-[acp]. Octanoyl-[acp] + Malonyl-[acyl-carrier protein] <=> 3-Oxodecanoyl-[acp] + CO2 + Acyl-carrier protein (R04960, EC 2.3.1.179, 2.3.1.85). Catalysed by fatty acid synthase, animal type: fasn; 3-oxoacyl-[acyl-carrier-protein] synthase II: oxsm.
Step 14: 3-Oxodecanoyl-[acp] <=> (3R)-3-Hydroxydecanoyl-[acyl-carrier protein]. (3R)-3-Hydroxydecanoyl-[acyl-carrier protein] + NADP+ <=> 3-Oxodecanoyl-[acp] + NADPH (R04534, EC 2.3.1.85, 1.1.1.-). Catalysed by fatty acid synthase, animal type: fasn; carbonyl reductase 4 / 3-oxoacyl-[acyl-carrier protein] reductase beta subunit: cbr4.
Step 15: (3R)-3-Hydroxydecanoyl-[acyl-carrier protein] <=> trans-Dec-2-enoyl-[acp]. (3R)-3-Hydroxydecanoyl-[acyl-carrier protein] <=> trans-Dec-2-enoyl-[acp] + H2O (R04535, EC 2.3.1.85, 4.2.1.-). Catalysed by fatty acid synthase, animal type: fasn; 3-hydroxyacyl-thioester dehydratase, animal type: rpp14.
Step 16: trans-Dec-2-enoyl-[acp] <=> Decanoyl-[acp]. Decanoyl-[acp] + NADP+ <=> trans-Dec-2-enoyl-[acp] + NADPH + H+ (R04962, EC 2.3.1.85, 1.3.1.-). Catalysed by fatty acid synthase, animal type: fasn; mitochondrial enoyl-[acyl-carrier protein] reductase / trans-2-enoyl-CoA reductase: mecr.
Step 17: Decanoyl-[acp] + Malonyl-[acyl-carrier protein] <=> 3-Oxododecanoyl-[acp]. Decanoyl-[acp] + Malonyl-[acyl-carrier protein] <=> 3-Oxododecanoyl-[acp] + CO2 + Acyl-carrier protein (R04963, EC 2.3.1.179, 2.3.1.85). Catalysed by fatty acid synthase, animal type: fasn; 3-oxoacyl-[acyl-carrier-protein] synthase II: oxsm.
Step 18: 3-Oxododecanoyl-[acp] <=> (3R)-3-Hydroxydodecanoyl-[acyl-carrier protein]. (3R)-3-Hydroxydodecanoyl-[acyl-carrier protein] + NADP+ <=> 3-Oxododecanoyl-[acp] + NADPH + H+ (R04964, EC 2.3.1.85, 1.1.1.-). Catalysed by fatty acid synthase, animal type: fasn; carbonyl reductase 4 / 3-oxoacyl-[acyl-carrier protein] reductase beta subunit: cbr4.
Step 19: (3R)-3-Hydroxydodecanoyl-[acyl-carrier protein] <=> trans-Dodec-2-enoyl-[acp]. (3R)-3-Hydroxydodecanoyl-[acyl-carrier protein] <=> trans-Dodec-2-enoyl-[acp] + H2O (R04965, EC 2.3.1.85, 4.2.1.-). Catalysed by fatty acid synthase, animal type: fasn; 3-hydroxyacyl-thioester dehydratase, animal type: rpp14.
Step 20: trans-Dodec-2-enoyl-[acp] <=> Dodecanoyl-[acyl-carrier protein]. Dodecanoyl-[acyl-carrier protein] + NADP+ <=> trans-Dodec-2-enoyl-[acp] + NADPH + H+ (R04725, EC 2.3.1.85, 1.3.1.-). Catalysed by fatty acid synthase, animal type: fasn; mitochondrial enoyl-[acyl-carrier protein] reductase / trans-2-enoyl-CoA reductase: mecr.
Step 21: Dodecanoyl-[acyl-carrier protein] + Malonyl-[acyl-carrier protein] <=> 3-Oxotetradecanoyl-[acp]. Dodecanoyl-[acyl-carrier protein] + Malonyl-[acyl-carrier protein] <=> 3-Oxotetradecanoyl-[acp] + CO2 + Acyl-carrier protein (R04726, EC 2.3.1.179, 2.3.1.85). Catalysed by fatty acid synthase, animal type: fasn; 3-oxoacyl-[acyl-carrier-protein] synthase II: oxsm.
Step 22: 3-Oxotetradecanoyl-[acp] <=> (3R)-3-Hydroxytetradecanoyl-[acyl-carrier protein]. (3R)-3-Hydroxytetradecanoyl-[acyl-carrier protein] + NADP+ <=> 3-Oxotetradecanoyl-[acp] + NADPH + H+ (R04566, EC 2.3.1.85, 1.1.1.-). Catalysed by fatty acid synthase, animal type: fasn; carbonyl reductase 4 / 3-oxoacyl-[acyl-carrier protein] reductase beta subunit: cbr4.
Step 23: (3R)-3-Hydroxytetradecanoyl-[acyl-carrier protein] <=> trans-Tetradec-2-enoyl-[acp]. (3R)-3-Hydroxytetradecanoyl-[acyl-carrier protein] <=> trans-Tetradec-2-enoyl-[acp] + H2O (R04568, EC 2.3.1.85, 4.2.1.-). Catalysed by fatty acid synthase, animal type: fasn; 3-hydroxyacyl-thioester dehydratase, animal type: rpp14.
Step 24: trans-Tetradec-2-enoyl-[acp] <=> Tetradecanoyl-[acp]. Tetradecanoyl-[acp] + NADP+ <=> trans-Tetradec-2-enoyl-[acp] + NADPH + H+ (R04967, EC 2.3.1.85, 1.3.1.-). Catalysed by fatty acid synthase, animal type: fasn; mitochondrial enoyl-[acyl-carrier protein] reductase / trans-2-enoyl-CoA reductase: mecr.
Step 25: Tetradecanoyl-[acp] + Malonyl-[acyl-carrier protein] <=> 3-Oxohexadecanoyl-[acp]. Tetradecanoyl-[acp] + Malonyl-[acyl-carrier protein] <=> 3-Oxohexadecanoyl-[acp] + CO2 + Acyl-carrier protein (R04968, EC 2.3.1.179, 2.3.1.85). Catalysed by fatty acid synthase, animal type: fasn; 3-oxoacyl-[acyl-carrier-protein] synthase II: oxsm.
Step 26: 3-Oxohexadecanoyl-[acp] <=> (3R)-3-Hydroxypalmitoyl-[acyl-carrier protein]. (3R)-3-Hydroxypalmitoyl-[acyl-carrier protein] + NADP+ <=> 3-Oxohexadecanoyl-[acp] + NADPH + H+ (R04543, EC 2.3.1.85, 1.1.1.-). Catalysed by fatty acid synthase, animal type: fasn; carbonyl reductase 4 / 3-oxoacyl-[acyl-carrier protein] reductase beta subunit: cbr4.
Step 27: (3R)-3-Hydroxypalmitoyl-[acyl-carrier protein] <=> trans-Hexadec-2-enoyl-[acp]. (3R)-3-Hydroxypalmitoyl-[acyl-carrier protein] <=> trans-Hexadec-2-enoyl-[acp] + H2O (R04544, EC 2.3.1.85, 4.2.1.-). Catalysed by fatty acid synthase, animal type: fasn; 3-hydroxyacyl-thioester dehydratase, animal type: rpp14.
Step 28: trans-Hexadec-2-enoyl-[acp] <=> Hexadecanoyl-[acp]. Hexadecanoyl-[acp] + NADP+ <=> trans-Hexadec-2-enoyl-[acp] + NADPH + H+ (R04970, EC 2.3.1.85, 1.3.1.-). Catalysed by fatty acid synthase, animal type: fasn; mitochondrial enoyl-[acyl-carrier protein] reductase / trans-2-enoyl-CoA reductase: mecr.

[Reaction sequence 2]
Step 1: Palmitoyl-CoA <=> trans-Hexadec-2-enoyl-CoA. Palmitoyl-CoA + FAD <=> trans-Hexadec-2-enoyl-CoA + FADH2 (R01279, EC 1.3.3.6, 1.3.8.7, 1.3.8.8, 1.3.8.9). Catalysed by acyl-CoA oxidase: acox1 (128368000), acox3 (128384265); acyl-CoA dehydrogenase: acadm (128369272); long-chain-acyl-CoA dehydrogenase: 128354020, 128354333; very long chain acyl-CoA dehydrogenase: acadvl (128383753).
Step 2: trans-Hexadec-2-enoyl-CoA <=> (S)-3-Hydroxyhexadecanoyl-CoA. (S)-3-Hydroxyhexadecanoyl-CoA <=> trans-Hexadec-2-enoyl-CoA + H2O (R04738, EC 4.2.1.17). Catalysed by enoyl-CoA hydratase: echs1 (128373002); enoyl-CoA hydratase / 3-hydroxyacyl-CoA dehydrogenase / 3,2-trans-enoyl-CoA isomerase: ehhadh (128367872); enoyl-CoA hydratase / long-chain 3-hydroxyacyl-CoA dehydrogenase: hadhab (128375162).
Step 3: (S)-3-Hydroxyhexadecanoyl-CoA <=> 3-Oxopalmitoyl-CoA. (S)-3-Hydroxyhexadecanoyl-CoA + NAD+ <=> 3-Oxopalmitoyl-CoA + NADH + H+ (R04737, EC 1.1.1.211, 1.1.1.35). Catalysed by 3-hydroxyacyl-CoA dehydrogenase: hadh (128380250); enoyl-CoA hydratase / 3-hydroxyacyl-CoA dehydrogenase / 3,2-trans-enoyl-CoA isomerase: ehhadh; enoyl-CoA hydratase / long-chain 3-hydroxyacyl-CoA dehydrogenase: hadhab.
Step 4: 3-Oxopalmitoyl-CoA <=> Tetradecanoyl-CoA + Acetyl-CoA. Tetradecanoyl-CoA + Acetyl-CoA <=> CoA + 3-Oxopalmitoyl-CoA (R03991, EC 2.3.1.16). Catalysed by acetyl-CoA acyltransferase 2: acaa2 (128364519); acetyl-CoA acyltransferase: hadhb (128376732); acetyl-CoA acyltransferase 1: acaa1 (128376828).
Step 5: Tetradecanoyl-CoA <=> trans-Tetradec-2-enoyl-CoA. Tetradecanoyl-CoA + FAD <=> trans-Tetradec-2-enoyl-CoA + FADH2 (R03990, EC 1.3.3.6, 1.3.8.7, 1.3.8.8, 1.3.8.9). Catalysed by acyl-CoA oxidase: acox1, acox3; acyl-CoA dehydrogenase: acadm; long-chain-acyl-CoA dehydrogenase: 128354020, 128354333; very long chain acyl-CoA dehydrogenase: acadvl.
Step 6: trans-Tetradec-2-enoyl-CoA <=> (S)-3-Hydroxytetradecanoyl-CoA. (S)-3-Hydroxytetradecanoyl-CoA <=> trans-Tetradec-2-enoyl-CoA + H2O (R04740, EC 4.2.1.17). Catalysed by enoyl-CoA hydratase: echs1; enoyl-CoA hydratase / 3-hydroxyacyl-CoA dehydrogenase / 3,2-trans-enoyl-CoA isomerase: ehhadh; enoyl-CoA hydratase / long-chain 3-hydroxyacyl-CoA dehydrogenase: hadhab.
Step 7: (S)-3-Hydroxytetradecanoyl-CoA <=> 3-Oxotetradecanoyl-CoA. (S)-3-Hydroxytetradecanoyl-CoA + NAD+ <=> 3-Oxotetradecanoyl-CoA + NADH (R04739, EC 1.1.1.211, 1.1.1.35). Catalysed by 3-hydroxyacyl-CoA dehydrogenase: hadh; enoyl-CoA hydratase / 3-hydroxyacyl-CoA dehydrogenase / 3,2-trans-enoyl-CoA isomerase: ehhadh; enoyl-CoA hydratase / long-chain 3-hydroxyacyl-CoA dehydrogenase: hadhab.
Step 8: 3-Oxotetradecanoyl-CoA <=> Lauroyl-CoA + Acetyl-CoA. Lauroyl-CoA + Acetyl-CoA <=> CoA + 3-Oxotetradecanoyl-CoA (R03858, EC 2.3.1.16). Catalysed by acetyl-CoA acyltransferase 2: acaa2; acetyl-CoA acyltransferase: hadhb; acetyl-CoA acyltransferase 1: acaa1.
Step 9: Lauroyl-CoA <=> 2-trans-Dodecenoyl-CoA. Lauroyl-CoA + FAD <=> 2-trans-Dodecenoyl-CoA + FADH2 (R03857, EC 1.3.3.6, 1.3.8.7, 1.3.8.8). Catalysed by acyl-CoA oxidase: acox1, acox3; acyl-CoA dehydrogenase: acadm; long-chain-acyl-CoA dehydrogenase: 128354020, 128354333.
Step 10: 2-trans-Dodecenoyl-CoA <=> (S)-3-Hydroxydodecanoyl-CoA. (S)-3-Hydroxydodecanoyl-CoA <=> 2-trans-Dodecenoyl-CoA + H2O (R04170, EC 4.2.1.17). Catalysed by enoyl-CoA hydratase: echs1; enoyl-CoA hydratase / 3-hydroxyacyl-CoA dehydrogenase / 3,2-trans-enoyl-CoA isomerase: ehhadh; enoyl-CoA hydratase / long-chain 3-hydroxyacyl-CoA dehydrogenase: hadhab.
Step 11: (S)-3-Hydroxydodecanoyl-CoA <=> 3-Oxododecanoyl-CoA. (S)-3-Hydroxydodecanoyl-CoA + NAD+ <=> 3-Oxododecanoyl-CoA + NADH + H+ (R04741, EC 1.1.1.211, 1.1.1.35). Catalysed by 3-hydroxyacyl-CoA dehydrogenase: hadh; enoyl-CoA hydratase / 3-hydroxyacyl-CoA dehydrogenase / 3,2-trans-enoyl-CoA isomerase: ehhadh; enoyl-CoA hydratase / long-chain 3-hydroxyacyl-CoA dehydrogenase: hadhab.
Step 12: 3-Oxododecanoyl-CoA <=> Decanoyl-CoA + Acetyl-CoA. Decanoyl-CoA + Acetyl-CoA <=> CoA + 3-Oxododecanoyl-CoA (R04742, EC 2.3.1.16). Catalysed by acetyl-CoA acyltransferase 2: acaa2; acetyl-CoA acyltransferase: hadhb; acetyl-CoA acyltransferase 1: acaa1.
Step 13: Decanoyl-CoA <=> trans-Dec-2-enoyl-CoA. Decanoyl-CoA + FAD <=> trans-Dec-2-enoyl-CoA + FADH2 (R04754, EC 1.3.3.6, 1.3.8.7, 1.3.8.8). Catalysed by acyl-CoA oxidase: acox1, acox3; acyl-CoA dehydrogenase: acadm; long-chain-acyl-CoA dehydrogenase: 128354020, 128354333.
Step 14: trans-Dec-2-enoyl-CoA <=> (S)-Hydroxydecanoyl-CoA. (S)-Hydroxydecanoyl-CoA <=> trans-Dec-2-enoyl-CoA + H2O (R04744, EC 4.2.1.17). Catalysed by enoyl-CoA hydratase: echs1; enoyl-CoA hydratase / 3-hydroxyacyl-CoA dehydrogenase / 3,2-trans-enoyl-CoA isomerase: ehhadh; enoyl-CoA hydratase / long-chain 3-hydroxyacyl-CoA dehydrogenase: hadhab.
Step 15: (S)-Hydroxydecanoyl-CoA <=> 3-Oxodecanoyl-CoA. (S)-Hydroxydecanoyl-CoA + NAD+ <=> 3-Oxodecanoyl-CoA + NADH + H+ (R04743, EC 1.1.1.211, 1.1.1.35). Catalysed by 3-hydroxyacyl-CoA dehydrogenase: hadh; enoyl-CoA hydratase / 3-hydroxyacyl-CoA dehydrogenase / 3,2-trans-enoyl-CoA isomerase: ehhadh; enoyl-CoA hydratase / long-chain 3-hydroxyacyl-CoA dehydrogenase: hadhab.
Step 16: 3-Oxodecanoyl-CoA <=> Octanoyl-CoA + Acetyl-CoA. Octanoyl-CoA + Acetyl-CoA <=> CoA + 3-Oxodecanoyl-CoA (R03778, EC 2.3.1.16). Catalysed by acetyl-CoA acyltransferase 2: acaa2; acetyl-CoA acyltransferase: hadhb; acetyl-CoA acyltransferase 1: acaa1.
Step 17: Octanoyl-CoA <=> trans-Oct-2-enoyl-CoA. Octanoyl-CoA + FAD <=> trans-Oct-2-enoyl-CoA + FADH2 (R03777, EC 1.3.3.6, 1.3.8.7, 1.3.8.8). Catalysed by acyl-CoA oxidase: acox1, acox3; acyl-CoA dehydrogenase: acadm; long-chain-acyl-CoA dehydrogenase: 128354020, 128354333.
Step 18: trans-Oct-2-enoyl-CoA <=> (S)-3-Hydroxyoctanoyl-CoA. (S)-3-Hydroxyoctanoyl-CoA <=> trans-Oct-2-enoyl-CoA + H2O (R04746, EC 4.2.1.17). Catalysed by enoyl-CoA hydratase: echs1; enoyl-CoA hydratase / 3-hydroxyacyl-CoA dehydrogenase / 3,2-trans-enoyl-CoA isomerase: ehhadh; enoyl-CoA hydratase / long-chain 3-hydroxyacyl-CoA dehydrogenase: hadhab.
Step 19: (S)-3-Hydroxyoctanoyl-CoA <=> 3-Oxooctanoyl-CoA. (S)-3-Hydroxyoctanoyl-CoA + NAD+ <=> 3-Oxooctanoyl-CoA + NADH + H+ (R04745, EC 1.1.1.211, 1.1.1.35). Catalysed by 3-hydroxyacyl-CoA dehydrogenase: hadh; enoyl-CoA hydratase / 3-hydroxyacyl-CoA dehydrogenase / 3,2-trans-enoyl-CoA isomerase: ehhadh; enoyl-CoA hydratase / long-chain 3-hydroxyacyl-CoA dehydrogenase: hadhab.
Step 20: 3-Oxooctanoyl-CoA <=> Hexanoyl-CoA + Acetyl-CoA. Hexanoyl-CoA + Acetyl-CoA <=> CoA + 3-Oxooctanoyl-CoA (R04747, EC 2.3.1.16). Catalysed by acetyl-CoA acyltransferase 2: acaa2; acetyl-CoA acyltransferase: hadhb; acetyl-CoA acyltransferase 1: acaa1.
Step 21: Hexanoyl-CoA <=> trans-Hex-2-enoyl-CoA. Hexanoyl-CoA + FAD <=> trans-Hex-2-enoyl-CoA + FADH2 (R04751, EC 1.3.3.6, 1.3.8.1, 1.3.8.5, 1.3.8.7, 1.3.8.8). Catalysed by acyl-CoA oxidase: acox1, acox3; butyryl-CoA dehydrogenase: acads (128380142); acyl-CoA dehydrogenase: acadm; long-chain-acyl-CoA dehydrogenase: 128354020, 128354333; short-chain 2-methylacyl-CoA dehydrogenase: acadsb (128381333).
Step 22: trans-Hex-2-enoyl-CoA <=> (S)-Hydroxyhexanoyl-CoA. (S)-Hydroxyhexanoyl-CoA <=> trans-Hex-2-enoyl-CoA + H2O (R04749, EC 4.2.1.17). Catalysed by enoyl-CoA hydratase: echs1; enoyl-CoA hydratase / 3-hydroxyacyl-CoA dehydrogenase / 3,2-trans-enoyl-CoA isomerase: ehhadh; enoyl-CoA hydratase / long-chain 3-hydroxyacyl-CoA dehydrogenase: hadhab.
Step 23: (S)-Hydroxyhexanoyl-CoA <=> 3-Oxohexanoyl-CoA. (S)-Hydroxyhexanoyl-CoA + NAD+ <=> 3-Oxohexanoyl-CoA + NADH + H+ (R04748, EC 1.1.1.211, 1.1.1.35). Catalysed by 3-hydroxyacyl-CoA dehydrogenase: hadh; enoyl-CoA hydratase / 3-hydroxyacyl-CoA dehydrogenase / 3,2-trans-enoyl-CoA isomerase: ehhadh; enoyl-CoA hydratase / long-chain 3-hydroxyacyl-CoA dehydrogenase: hadhab.
Step 24: 3-Oxohexanoyl-CoA <=> Butanoyl-CoA + Acetyl-CoA. Acetyl-CoA + Butanoyl-CoA <=> CoA + 3-Oxohexanoyl-CoA (R01177, EC 2.3.1.16, 2.3.1.9). Catalysed by acetyl-CoA C-acetyltransferase: acat1 (128371224), acat2 (128376778); acetyl-CoA acyltransferase 2: acaa2; acetyl-CoA acyltransferase: hadhb; acetyl-CoA acyltransferase 1: acaa1.
Step 25: Butanoyl-CoA <=> Crotonoyl-CoA. Butanoyl-CoA + FAD <=> FADH2 + Crotonoyl-CoA (R01175, EC 1.3.3.6, 1.3.8.1, 1.3.8.7). Catalysed by acyl-CoA oxidase: acox1, acox3; butyryl-CoA dehydrogenase: acads; acyl-CoA dehydrogenase: acadm; short-chain 2-methylacyl-CoA dehydrogenase: acadsb.
Step 26: Crotonoyl-CoA <=> (S)-3-Hydroxybutanoyl-CoA. (S)-3-Hydroxybutanoyl-CoA <=> Crotonoyl-CoA + H2O (R03026, EC 4.2.1.17). Catalysed by enoyl-CoA hydratase: echs1; enoyl-CoA hydratase / 3-hydroxyacyl-CoA dehydrogenase / 3,2-trans-enoyl-CoA isomerase: ehhadh; enoyl-CoA hydratase / long-chain 3-hydroxyacyl-CoA dehydrogenase: hadhab.
Step 27: (S)-3-Hydroxybutanoyl-CoA <=> Acetoacetyl-CoA. (S)-3-Hydroxybutanoyl-CoA + NAD+ <=> Acetoacetyl-CoA + NADH + H+ (R01975, EC 1.1.1.35). Catalysed by 3-hydroxyacyl-CoA dehydrogenase: hadh; enoyl-CoA hydratase / 3-hydroxyacyl-CoA dehydrogenase / 3,2-trans-enoyl-CoA isomerase: ehhadh.
Step 28: Acetoacetyl-CoA <=> Acetyl-CoA. 2 Acetyl-CoA <=> CoA + Acetoacetyl-CoA (R00238, EC 2.3.1.16, 2.3.1.9). Catalysed by acetyl-CoA C-acetyltransferase: acat1, acat2; acetyl-CoA acyltransferase 2: acaa2; acetyl-CoA acyltransferase: hadhb; acetyl-CoA acyltransferase 1: acaa1.

[Reaction sequence 3]
Step 1: Acyl-CoA + Acetyl-CoA => 3-Oxoacyl-CoA. Acyl-CoA + Acetyl-CoA <=> CoA + 3-Oxoacyl-CoA (R00391, EC 2.3.1.16). Catalysed by acetyl-CoA acyltransferase 2: acaa2; acetyl-CoA acyltransferase: hadhb.
Step 2: 3-Oxoacyl-CoA => (3S)-3-Hydroxyacyl-CoA. (3S)-3-Hydroxyacyl-CoA + NAD+ <=> 3-Oxoacyl-CoA + NADH + H+ (R01778, EC 1.1.1.211, 1.1.1.35). Catalysed by 3-hydroxyacyl-CoA dehydrogenase: hadh; enoyl-CoA hydratase / long-chain 3-hydroxyacyl-CoA dehydrogenase: hadhab.
Step 3: (3S)-3-Hydroxyacyl-CoA => trans-2,3-Dehydroacyl-CoA. (3S)-3-Hydroxyacyl-CoA <=> trans-2,3-Dehydroacyl-CoA + H2O (R02685, EC 4.2.1.17). Catalysed by enoyl-CoA hydratase: echs1; enoyl-CoA hydratase / long-chain 3-hydroxyacyl-CoA dehydrogenase: hadhab.
Step 4: trans-2,3-Dehydroacyl-CoA => Acyl-CoA. Acyl-CoA + NADP+ <=> trans-2,3-Dehydroacyl-CoA + NADPH + H+ (R07162, EC 1.3.1.38). Catalysed by mitochondrial enoyl-[acyl-carrier protein] reductase / trans-2-enoyl-CoA reductase: mecr.
Step 5: From the substrate of step 1: Butanoyl-CoA + Acetyl-CoA <=> 3-Oxohexanoyl-CoA. Reaction R01177 (acat1, acat2, acaa2, hadhb, acaa1), as in step 24 of reaction sequence 2.
Step 6: 3-Oxohexanoyl-CoA <=> (S)-Hydroxyhexanoyl-CoA. Reaction R04748 (hadh, ehhadh, hadhab), as in step 23 of reaction sequence 2.
Step 7: (S)-Hydroxyhexanoyl-CoA <=> trans-Hex-2-enoyl-CoA. Reaction R04749 (echs1, ehhadh, hadhab), as in step 22 of reaction sequence 2.
Step 8: trans-Hex-2-enoyl-CoA <=> Hexanoyl-CoA. trans-Hex-2-enoyl-CoA + NADPH + H+ <=> Hexanoyl-CoA + NADP+ (R06985, EC 1.3.1.38). Catalysed by mitochondrial enoyl-[acyl-carrier protein] reductase / trans-2-enoyl-CoA reductase: mecr.
Step 9: Hexanoyl-CoA + Acetyl-CoA <=> 3-Oxooctanoyl-CoA. Reaction R04747 (acaa2, hadhb, acaa1), as in step 20 of reaction sequence 2.
Step 10: 3-Oxooctanoyl-CoA <=> (S)-3-Hydroxyoctanoyl-CoA. Reaction R04745 (hadh, ehhadh, hadhab), as in step 19 of reaction sequence 2.
Step 11: (S)-3-Hydroxyoctanoyl-CoA <=> trans-Oct-2-enoyl-CoA. Reaction R04746 (echs1, ehhadh, hadhab), as in step 18 of reaction sequence 2.
Step 12: trans-Oct-2-enoyl-CoA <=> Octanoyl-CoA. Octanoyl-CoA + NADP+ <=> trans-Oct-2-enoyl-CoA + NADPH + H+ (R03776, EC 1.3.1.38). Catalysed by mitochondrial enoyl-[acyl-carrier protein] reductase / trans-2-enoyl-CoA reductase: mecr.
Step 13: Octanoyl-CoA + Acetyl-CoA <=> 3-Oxodecanoyl-CoA. Reaction R03778 (acaa2, hadhb, acaa1), as in step 16 of reaction sequence 2.
Step 14: 3-Oxodecanoyl-CoA <=> (S)-Hydroxydecanoyl-CoA. Reaction R04743 (hadh, ehhadh, hadhab), as in step 15 of reaction sequence 2.
Step 15: (S)-Hydroxydecanoyl-CoA <=> trans-Dec-2-enoyl-CoA. Reaction R04744 (echs1, ehhadh, hadhab), as in step 14 of reaction sequence 2.
Step 16: trans-Dec-2-enoyl-CoA <=> Decanoyl-CoA. Decanoyl-CoA + NADP+ <=> trans-Dec-2-enoyl-CoA + NADPH + H+ (R04753, EC 1.3.1.38). Catalysed by mitochondrial enoyl-[acyl-carrier protein] reductase / trans-2-enoyl-CoA reductase: mecr.
Step 17: Decanoyl-CoA + Acetyl-CoA <=> 3-Oxododecanoyl-CoA. Reaction R04742 (acaa2, hadhb, acaa1), as in step 12 of reaction sequence 2.
Step 18: 3-Oxododecanoyl-CoA <=> (S)-3-Hydroxydodecanoyl-CoA. Reaction R04741 (hadh, ehhadh, hadhab), as in step 11 of reaction sequence 2.
Step 19: (S)-3-Hydroxydodecanoyl-CoA <=> 2-trans-Dodecenoyl-CoA. Reaction R04170 (echs1, ehhadh, hadhab), as in step 10 of reaction sequence 2.
Step 20: 2-trans-Dodecenoyl-CoA <=> Lauroyl-CoA. Lauroyl-CoA + NADP+ <=> 2-trans-Dodecenoyl-CoA + NADPH + H+ (R03856, EC 1.3.1.38). Catalysed by mitochondrial enoyl-[acyl-carrier protein] reductase / trans-2-enoyl-CoA reductase: mecr.
Step 21: Lauroyl-CoA + Acetyl-CoA <=> 3-Oxotetradecanoyl-CoA. Reaction R03858 (acaa2, hadhb, acaa1), as in step 8 of reaction sequence 2.
Step 22: 3-Oxotetradecanoyl-CoA <=> (S)-3-Hydroxytetradecanoyl-CoA. Reaction R04739 (hadh, ehhadh, hadhab), as in step 7 of reaction sequence 2.
Step 23: (S)-3-Hydroxytetradecanoyl-CoA <=> trans-Tetradec-2-enoyl-CoA. Reaction R04740 (echs1, ehhadh, hadhab), as in step 6 of reaction sequence 2.
Step 24: trans-Tetradec-2-enoyl-CoA <=> Tetradecanoyl-CoA. Tetradecanoyl-CoA + NADP+ <=> trans-Tetradec-2-enoyl-CoA + NADPH + H+ (R03989, EC 1.3.1.38). Catalysed by mitochondrial enoyl-[acyl-carrier protein] reductase / trans-2-enoyl-CoA reductase: mecr.
Step 25: Tetradecanoyl-CoA + Acetyl-CoA <=> 3-Oxopalmitoyl-CoA. Reaction R03991 (acaa2, hadhb, acaa1), as in step 4 of reaction sequence 2.
Step 26: 3-Oxopalmitoyl-CoA <=> (S)-3-Hydroxyhexadecanoyl-CoA. Reaction R04737 (hadh, ehhadh, hadhab), as in step 3 of reaction sequence 2.
Step 27: (S)-3-Hydroxyhexadecanoyl-CoA <=> trans-Hexadec-2-enoyl-CoA. Reaction R04738 (echs1, ehhadh, hadhab), as in step 2 of reaction sequence 2.
Step 28: trans-Hexadec-2-enoyl-CoA <=> Palmitoyl-CoA. Palmitoyl-CoA + NADP+ <=> trans-Hexadec-2-enoyl-CoA + NADPH + H+ (R01278, EC 1.3.1.38). Catalysed by mitochondrial enoyl-[acyl-carrier protein] reductase / trans-2-enoyl-CoA reductase: mecr.

[Reaction sequence 4]
Step 1: trans,trans-Farnesyl diphosphate <=> Presqualene diphosphate. 2 trans,trans-Farnesyl diphosphate <=> Diphosphate + Presqualene diphosphate (R00702, EC 2.5.1.21). Catalysed by farnesyl-diphosphate farnesyltransferase: fdft1 (128376994).
Step 2: Presqualene diphosphate <=> Squalene. Presqualene diphosphate + NADPH + H+ <=> Diphosphate + Squalene + NADP+ (R02872, EC 2.5.1.21). Catalysed by farnesyl-diphosphate farnesyltransferase: fdft1.
Step 3: Squalene <=> (S)-2,3-Epoxysqualene. Squalene + Oxygen + [Reduced NADPH---hemoprotein reductase] <=> (S)-2,3-Epoxysqualene + [Oxidized NADPH---hemoprotein reductase] + H2O (R02874, EC 1.14.14.17). Catalysed by squalene monooxygenase: sqlea (128366599).
Step 4: (S)-2,3-Epoxysqualene <=> Lanosterol (R03199, EC 5.4.99.7). Catalysed by lanosterol synthase: lss (128368108).
Step 5: Lanosterol <=> 4,4-Dimethyl-5alpha-cholesta-8,14,24-trien-3beta-ol. Lanosterol + 3 [Reduced NADPH---hemoprotein reductase] + 3 Oxygen <=> 4,4-Dimethyl-5alpha-cholesta-8,14,24-trien-3beta-ol + Formate + 3 [Oxidized NADPH---hemoprotein reductase] + 4 H2O (R05640, EC 1.14.14.154). Catalysed by sterol 14alpha-demethylase: cyp51a1 (128374758).
Step 6: 4,4-Dimethyl-5alpha-cholesta-8,14,24-trien-3beta-ol <=> 14-Demethyllanosterol. 14-Demethyllanosterol + NADP+ <=> 4,4-Dimethyl-5alpha-cholesta-8,14,24-trien-3beta-ol + NADPH + H+ (R05639, EC 1.3.1.70). Catalysed by Delta14-sterol reductase: tm7sf2 (128371603); Delta14-sterol reductase (lamin-B receptor): lbr (128377228).
Step 7: 14-Demethyllanosterol <=> 4alpha-Methylzymosterol-4-carboxylate. 14-Demethyllanosterol + 6 Ferrocytochrome b5 + 3 Oxygen + 6 H+ <=> 4alpha-Methylzymosterol-4-carboxylate + 6 Ferricytochrome b5 + 4 H2O (R07509, EC 1.14.18.9). Catalysed by methylsterol monooxygenase: msmo1 (128374818).
Step 8: 4alpha-Methylzymosterol-4-carboxylate <=> 3-Keto-4-methylzymosterol. 4alpha-Methylzymosterol-4-carboxylate + NADP+ <=> 3-Keto-4-methylzymosterol + NADPH + H+ + CO2 (R07494, EC 1.1.1.170). Catalysed by sterol-4alpha-carboxylate 3-dehydrogenase (decarboxylating): nsdhl (128363011).
Step 9: 3-Keto-4-methylzymosterol <=> 4alpha-Methylzymosterol. 3-Keto-4-methylzymosterol + NADPH + H+ <=> 4alpha-Methylzymosterol + NADP+ (R07495, EC 1.1.1.270). Catalysed by 17beta-estradiol 17-dehydrogenase / 3beta-hydroxysteroid 3-dehydrogenase: hsd17b7 (128361357), 128368776.
Step 10: 4alpha-Methylzymosterol <=> 4alpha-Carboxy-5alpha-cholesta-8,24-dien-3beta-ol. 4alpha-Methylzymosterol + 6 Ferrocytochrome b5 + 3 Oxygen + 6 H+ <=> 4alpha-Carboxy-5alpha-cholesta-8,24-dien-3beta-ol + 6 Ferricytochrome b5 + 4 H2O (R12403, EC 1.14.18.9). Catalysed by methylsterol monooxygenase: msmo1.
Step 11: 4alpha-Carboxy-5alpha-cholesta-8,24-dien-3beta-ol <=> Zymosterone. 4alpha-Carboxy-5alpha-cholesta-8,24-dien-3beta-ol + NADP+ <=> Zymosterone + NADPH + H+ + CO2 (R12404, EC 1.1.1.170). Catalysed by sterol-4alpha-carboxylate 3-dehydrogenase (decarboxylating): nsdhl.
Step 12: Zymosterone <=> Zymosterol. Zymosterone + NADPH + H+ <=> Zymosterol + NADP+ (R12405, EC 1.1.1.270). Catalysed by 17beta-estradiol 17-dehydrogenase / 3beta-hydroxysteroid 3-dehydrogenase: hsd17b7, 128368776.
Step 13: Zymosterol <=> 5alpha-Cholest-8-en-3beta-ol. Zymosterol + NADPH + H+ <=> 5alpha-Cholest-8-en-3beta-ol + NADP+ (R07498, EC 1.3.1.72). Catalysed by Delta24-sterol reductase: dhcr24 (128361814).
Step 14: 5alpha-Cholest-8-en-3beta-ol <=> Lathosterol. Lathosterol <=> 5alpha-Cholest-8-en-3beta-ol (R03353, EC 5.3.3.5). Catalysed by cholestenol Delta-isomerase: ebp (128357878).
Step 15: Lathosterol <=> 7-Dehydrocholesterol. Lathosterol + 2 Ferrocytochrome b5 + Oxygen + 2 H+ <=> 7-Dehydrocholesterol + 2 Ferricytochrome b5 + 2 H2O (R07215, EC 1.14.19.20). Catalysed by Delta7-sterol 5-desaturase: 128359104, 128371521.
Step 16: 7-Dehydrocholesterol <=> Cholesterol. Cholesterol + NAD+ <=> 7-Dehydrocholesterol + NADH + H+ (R01451, EC 1.3.1.21). Catalysed by 7-dehydrocholesterol reductase: dhcr7 (128360594). Alternatively: Cholesterol + NADP+ <=> 7-Dehydrocholesterol + NADPH + H+ (R01456, EC 1.3.1.21). Catalysed by 7-dehydrocholesterol reductase: dhcr7.

[Reaction sequence 5]
Step 1: Dolichyl phosphate <=> N-Acetyl-D-glucosaminyldiphosphodolichol. UDP-N-acetyl-alpha-D-glucosamine + Dolichyl phosphate <=> UMP + N-Acetyl-D-glucosaminyldiphosphodolichol (R05969, EC 2.7.8.15). Catalysed by UDP-N-acetylglucosamine--dolichyl-phosphate N-acetylglucosaminephosphotransferase: dpagt1 (128371633).
Step 2: N-Acetyl-D-glucosaminyldiphosphodolichol <=> N,N'-Chitobiosyldiphosphodolichol. UDP-N-acetyl-D-glucosamine + N-Acetyl-D-glucosaminyldiphosphodolichol <=> UDP + N,N'-Chitobiosyldiphosphodolichol (R05970, EC 2.4.1.141). Catalysed by beta-1,4-N-acetylglucosaminyltransferase: zgc:92907 (128362636), alg13 (128378915); beta-1,4-N-acetylglucosaminyltransferase: alg14 (128382523).

Name of this pathway: Metabolic pathways - Scomber japonicus (chub mackerel)
KEGG pathway sjo01100
Class: Pathway map
